Methane metabolism - Borreliella burgdorferi B31
KEGG pathway bbu00680
Organism: Borreliella burgdorferi B31 (Prokaryotes > Bacteria > Spirochaetota > Borreliella)
Projected from a reference pathway through KEGG orthologs, so not all of it need apply to this organism.
Class: Metabolism > Energy metabolism

Formaldehyde assimilation, ribulose monophosphate pathway (module M00345, partly present)
(1) D-Ribulose 5-phosphate + Formaldehyde => D-arabino-Hex-3-ulose 6-phosphate. Reaction R05338. No gene is listed for this step.
(2) D-arabino-Hex-3-ulose 6-phosphate => D-Fructose 6-phosphate. Reaction R05339. No gene is listed for this step.
(3) D-Fructose 6-phosphate => D-Fructose 1,6-bisphosphate. ATP + D-Fructose 6-phosphate <=> ADP + D-Fructose 1,6-bisphosphate (R00756, EC 2.7.1.11). Catalysed by 6-phosphofructokinase 1: BB_0727.
(4) D-Fructose 1,6-bisphosphate <=> D-Glyceraldehyde 3-phosphate. D-Fructose 1,6-bisphosphate <=> Glycerone phosphate + D-Glyceraldehyde 3-phosphate (R01068, EC 4.1.2.13). Catalysed by fructose-bisphosphate aldolase, class II: fbaA (BB_0445).

Further reactions
Glycine => L-Serine. 5,10-Methylenetetrahydrofolate + Glycine + H2O <=> Tetrahydrofolate + L-Serine (R00945, EC 2.1.2.1). Catalysed by glycine hydroxymethyltransferase: glyA (BB_0601).
2-Phospho-D-glycerate <=> Phosphoenolpyruvate. 2-Phospho-D-glycerate <=> Phosphoenolpyruvate + H2O (R00658, EC 4.2.1.11). Catalysed by enolase 1/2/3: eno (BB_0337).
Acetate <=> Acetyl phosphate. ATP + Acetate <=> ADP + Acetyl phosphate (R00315, EC 2.7.2.1). Catalysed by acetate kinase: ackA (BB_0622).
L-Serine => 5,10-Methylenetetrahydromethanopterin. L-Serine + 5,6,7,8-Tetrahydromethanopterin <=> 5,10-Methylenetetrahydromethanopterin + Glycine + H2O (R09099, EC 2.1.2.1). Catalysed by glycine hydroxymethyltransferase: glyA.
2-Phospho-D-glycerate <=> 3-Phospho-D-glycerate (R01518, EC 5.4.2.11). Catalysed by 2,3-bisphosphoglycerate-dependent phosphoglycerate mutase: BB_0658.
